1267754.3 (emmamglass/Bacterial_Pathogens_GENRE_Database): Steroid biosynthesis
Organism: Corynebacterium urealyticum DSM 7111
7 reactions and 1 gene.
The model file names no subsystems; reactions are grouped by the subsystem or pathway that their identifiers have in BiGG, VMH, KEGG or MetaCyc, so a group may be only a fragment of its pathway.
Gene identifiers with a prefix, such as mah:MEALZ_3890, appear to be sequence matches in KEGG and can belong to other species.

1. rxn07319 (rxn07319_c), EC 1.3.1.72
   Isofucosterol + NADPH + H+ ⇌ Sitosterol + NADP  (cytosol)
   Genes: mah:MEALZ_3890

2. rxn11682 (rxn11682_c), EC 1.3.1.72
   7-Dehydrodesmosterol + NADPH + H+ ⇌ Provitamin D3 + NADP  (cytosol)
   Genes: mah:MEALZ_3890

3. lanosterol delta24-reductase (rxn02618_c), EC 1.3.1.72
   Lanosterol + NADPH + H+ ⇌ 24,25-Dihydrolanosterol + NADP  (cytosol)
   Genes: mah:MEALZ_3890

4. RXN66-28 (rxn26890_c), EC 1.3.1.72
   Desmosterol + NADPH + H+ ⇌ NADP + Cholesterol  (cytosol)
   Genes: mah:MEALZ_3890

5. R07493 (rxn33208_c), EC 1.3.1.72
   24-Methylenecholesterol + NADPH + H+ ⇌ Campesterol + NADP  (cytosol)
   Genes: mah:MEALZ_3890

6. rxn03007 (rxn03007_c), EC 1.3.1.72
   Zymostenol + NADP ⇌ Zymosterol + NADPH + H+  (cytosol)
   Genes: mah:MEALZ_3890

7. rxn11681 (rxn11681_c), EC 1.3.1.72
   14-Demethyllanosterol + NADPH + H+ ⇌ 4,4-Dimethyl-5alpha-cholesta-8-en-3beta-ol + NADP  (cytosol)
   Genes: mah:MEALZ_3890